MIT1002_MajorityRule_SEED_model (C-CoMP-STC/GEM-mit1002): Synthesis and degradation of ketone bodies
Organism: Alteromonas macleodii
3 reactions and 4 genes.
The model file names no subsystems; reactions are grouped by the subsystem or pathway that their identifiers have in BiGG, VMH, KEGG or MetaCyc, so a group may be only a fragment of its pathway.

1. 3 Hydroxybutanoate NAD plus oxidoreductase, EC 1.1.1.30
   NAD + (R)-3-Hydroxybutanoate ⇌ NADH + H+ + Acetoacetate  (cytosol_0)
   Genes: MIT1002_01448

2. succinyl CoA acetoacetate CoA transferase, EC 2.8.3.5
   Succinyl-CoA + Acetoacetate ⇌ Succinate + Acetoacetyl-CoA  (cytosol_0)
   Genes: MIT1002_02000 or MIT1002_02001

3. S 3 hydroxy 3 methylglutaryl CoA acetoacetate lyase acetyl CoA forming, EC 4.1.3.4
   HMG-CoA ⇌ Acetyl-CoA + Acetoacetate  (cytosol_0)
   Genes: MIT1002_01665

Genes: MIT1002_02000, MIT1002_02001, MIT1002_01448, MIT1002_01665